Carotenoid biosynthesis in Staphylococcus aureus subsp. aureus 6850
Subsystem of 1392476.3 (emmamglass/PATHGENN), a genome-scale metabolic model of Staphylococcus aureus subsp. aureus 6850. It holds 3 reactions and 2 genes.
The model file names no subsystems; reactions are grouped by the subsystem or pathway that their identifiers have in BiGG, VMH, KEGG or MetaCyc, so a group may be only a fragment of its pathway.
The model names genes by KEGG entries, such as saue:RSAU_002402. These are probably homologs, not this organism's own genes.

1. 4,4'-Diapophytoene:Fad Oxidoreductase (rxn16594_c), EC 1.3.8.2
   FADH2 + (4E,6E,8E,10E,12E,14E,16E,18E,20E)-2,6,10,15,19,23-hexamethyltetracosa-2,4,6,8,10,12,14,16,18,20,22-undecaene -> 4,4'-Diaponeurosporene + FAD  (cytosol)
   Genes: saue:RSAU_002402

2. Presqualene-Diphosphate Diphosphate-Lyase (15-Cis-4,4'-Diapophytoene-Forming) (rxn16635_c), EC 2.5.1.96
   Presqualene diphosphate -> PPi + H+ + Dehydrosqualene  (cytosol)
   Genes: saue:RSAU_002403

3. 4,4'-Diapophytoene:Fad Oxidoreductase (rxn07468_c), EC 1.3.8.2
   Dehydrosqualene -> 4,4'-Diaponeurosporene + 6 H+  (cytosol)
   Genes: saue:RSAU_002402

Genes: saue:RSAU_002402, saue:RSAU_002403